658659.0 (lanl/friendlyNets): Exchange and demand reactions
Organism: Erysipelotrichaceae bacterium 3_1_53
94 reactions.

Boundary reactions, extracellular space, both ways: H+; Fumarate; Succinate; L-methionine R-oxide; Pb; L-alanylglycine; ala-L-Thr-L; ala-L-glu-L; Salicin; Cd2+; Cbl; GLUM; D-Fructose; Glycerol-3-phosphate; Cu2+; L-Leucine; D-Mannitol; chromate; Cys-Gly; Maltose; K+; Gly-Met; Phosphate; L-Methionine; Zn2+; ala-L-asp-L; Sucrose; L-Isoleucine; Dulcose; Gly-Phe; Spermidine; D-Methionine; N-Acetyl-D-glucosamine; L-Alanine; Gly-Cys; Ursin; Putrescine; XAN; Gly-Gln; Riboflavin; Phenylpropanoate; Sorbitol; Vitamin B12r; D-Alanine; D-Mannose; Fe2+; BET; Na+; Gly-Tyr; fe3; L-Proline; Phosphonate; Co2+; L-Methionine S-oxide; Hg2+; Ala-Leu; gly-asp-L; D-Glucose; TRHL; gly-pro-L; Mg; Gly-Leu; BIOT; L-Ascorbate; Vitamin B12; gly-glu-L; L-Valine; Ala-Gln; Uracil; met-L-ala-L; gly-asn-L; Ala-His; CELB; Ciliatine; Calomide; H2O; O2; CO2; Enterobactin; Fe-enterochlin.
Boundary reactions, cytosol, leaves the system: Biomass; glycogen(n-1); S-Adenosyl-4-methylthio-2-oxobutanoate.
Boundary reactions, extracellular space, enters the system: Thiamin; Mn2+; Folate; Ca2+; Heme; Dephospho-CoA; Cl-; Deoxyguanosine; Deoxyinosine; 1,2-Diacyl-sn-glycerol dioctadecanoyl.
Boundary reactions, extracellular space, leaves the system: 7-8-Diaminononanoate.